Pyruvate metabolism in an organism or community that the file does not name
Subsystem of P1_H11 (Mvgnu/glyclact), a genome-scale metabolic model of an organism or community that the file does not name. It holds 18 reactions and 29 genes.
The model file names no subsystems; reactions are grouped by the subsystem or pathway that their identifiers have in BiGG, VMH, KEGG or MetaCyc, so a group may be only a fragment of its pathway.

reaction | equation | compartment | EC | gene rule | PMID
ACKr: Acetate kinase | Acetate + ATP <=> Acetyl phosphate + ADP | cytosol | 2.7.2.1, 2.7.2.15 | NHGGOKFI_02037 or NHGGOKFI_02208 or NHGGOKFI_02670 | -
PTAr: Phosphotransacetylase | Acetyl-CoA + Phosphate <=> Acetyl phosphate + CoA | cytosol | 2.3.1.8 | NHGGOKFI_02671 | -
ACS: Acetyl-CoA synthetase | Acetate + ATP + CoA => Acetyl-CoA + AMP + Diphosphate | cytosol | 6.2.1.1 | NHGGOKFI_03315 or NHGGOKFI_04156 | -
ACALD: Acetaldehyde dehydrogenase (acetylating) | Acetaldehyde + CoA + NAD+ <=> Acetyl-CoA + H+ + NADH | cytosol | 1.2.1.10 | NHGGOKFI_04600 | -
ALCD22_L: Alcohol dehydrogenase (L-lactaldehyde) | L-Lactaldehyde + NAD+ <=> H+ + Methylglyoxal + NADH | cytosol | 1.1.1.21, 1.1.1.6, 1.1.1.78 | - | -
GLYCS_I | Reduced glutathione + Methylglyoxal => (R)-S-Lactoylglutathione | cytosol | - | NHGGOKFI_00764 | -
GLYCS_II | H2O + (R)-S-Lactoylglutathione => Reduced glutathione + H+ + L-Lactate | cytosol | - | NHGGOKFI_02895 | -
LALDO: D-Lactaldehyde NAD+ oxidoreductase (glutathione-formylating) | Reduced glutathione + D-Lactaldehyde + NAD+ <=> H+ + (R)-S-Lactoylglutathione + NADH | cytosol | - | - | -
DMALRED: (S)-Malate:(acceptor) oxidoreductase | FAD + L-Malate => FADH2 + Oxaloacetate | cytosol | 1.1.5.4 | NHGGOKFI_02610 | -
OAADC: Oxaloacetate decarboxylase | H+ + Oxaloacetate => CO2 + Pyruvate | cytosol | 1.1.1.38, 1.1.1.40, 4.1.1.3 | NHGGOKFI_02209 | -
D3AIBT | D-3-Amino-isobutanoate + Pyruvate <=> 2-Methyl-3-oxopropanoate + L-Alanine | cytosol | - | - | -
LDH_D: D-lactate dehydrogenase | D-Lactate + NAD+ <=> H+ + NADH + Pyruvate | cytosol | 1.1.1.28 | NHGGOKFI_00301 or NHGGOKFI_02546 | -
PFL: Pyruvate formate lyase | CoA + Pyruvate => Acetyl-CoA + Formate | cytosol | 2.3.1.54 | NHGGOKFI_01397 or (NHGGOKFI_00787 and NHGGOKFI_00788) or (NHGGOKFI_00788 and NHGGOKFI_02036) or (NHGGOKFI_00788 and NHGGOKFI_03616) or (NHGGOKFI_00888 and NHGGOKFI_00889) or (NHGGOKFI_00787 and NHGGOKFI_00788 and NHGGOKFI_03616) | -
PFOR: Pyruvate flavodoxin oxidoreductase | CoA + Flavodoxin (oxidized) - obsolete + H+ + Pyruvate => Acetyl-CoA + CO2 + Flavodoxin (reduced) - obsolete | cytosol | 1.2.7.-, 1.2.7.1 | (NHGGOKFI_00015 and NHGGOKFI_01024) or (NHGGOKFI_00015 and NHGGOKFI_01810) | -
PYRDC: Pyruvate decarboxylase | H+ + Pyruvate => Acetaldehyde + CO2 | cytosol | 4.1.1.1 | NHGGOKFI_04480 | -
ALCD2ir: Alcohol dehydrogenase  reverse rxn  acetaldehyde   ethanol | Acetaldehyde + H+ + NADH <=> Ethanol + NAD+ | cytosol | 1.1.1.1, 1.1.1.71 | NHGGOKFI_03203 or NHGGOKFI_03763 | -
ALCD2x: Alcohol dehydrogenase (ethanol) | Ethanol + NAD+ <=> Acetaldehyde + H+ + NADH | cytosol | 1.1.1.1, 1.1.1.71 | NHGGOKFI_00077 or NHGGOKFI_00225 or NHGGOKFI_04600 | -
NAabcO: Sodium transport out via ABC system | ATP [cytosol] + H2O [cytosol] + Sodium [cytosol] => ADP [cytosol] + H+ [cytosol] + Sodium [extracellular space] + Phosphate [cytosol] | several | 3.6.3.15, 3.6.3.7 | NHGGOKFI_01245 | -